Fischerella-sp-NIES-3754 (paromita98/RECONSTRUCTION-OF-GENOME-SCALE-METABOLIC-MODEL): 4-coumarate degradation (aerobic)
Organism: an organism or community that the file does not name
9 reactions and 5 genes.

reaction | equation | compartment | EC | gene rule | PMID
4-hydroxybenzoate,NADPH:oxygen oxidoreductase (3-hydroxylating) | H+ + O2 + NADPH + 4-Hydroxybenzoate => H2O + NADP + Protocatechuate | cytosol | 1.14.13.2 | NZ_AP017305_1_2152035_2153312 or NZ_AP017305_1_4339138_4337834 or NZ_AP017305_1_5324815_5323490 or NZ_AP017305_1_5326276_5324951 | -
Vanillin: NAD oxidoreductase (34dhbald) | H2O + NAD + Protocatechualdehyde <=> H+ + NADH + Protocatechuate | cytosol | 1.2.1.67 | NZ_AP017305_1_5583304_5581871 | -
4-Coumarate:CoA ligase (AMP-forming) | ATP + CoA + 4-Coumarate => PPi + H+ + AMP + 4-Coumaroyl-CoA | cytosol | 6.2.1.12 | - | -
Caffeate:CoA ligase (AMP-forming) | ATP + CoA + Caffeate => PPi + H+ + AMP + Caffeoyl-CoA | cytosol | 6.2.1.12 | - | -
Ferulate:CoA ligase (AMP-forming) | ATP + CoA + Ferulate => PPi + H+ + AMP + Feruloyl-CoA | cytosol | 6.2.1.12 | - | -
Sinapate:CoA ligase (AMP-forming) | ATP + CoA + Sinapate => PPi + H+ + AMP + Sinapoyl-CoA | cytosol | 6.2.1.12 | - | -
trans-Cinnamate:CoA ligase (AMP-forming) | ATP + CoA + (E)-Cinnamate => PPi + H+ + AMP + Cinnamoyl-CoA | cytosol | 6.2.1.12 | - | -
vanillin:NAD oxidoreductase | H2O + NAD + Vanillin => 2 H+ + NADH + Vanillate | cytosol | 1.2.1.67 | NZ_AP017305_1_5583304_5581871 | -
4-coumarate:CoA ligase (AMP-forming) | ATP + CoA + 5-Hydroxyferulate => PPi + AMP + 5-Hydroxyferuloyl-CoA | cytosol | 6.2.1.12 | - | -